Thiamine metabolism in an organism or community that the file does not name
Subsystem of 1496.3081.PATRIC.KEGGprot.bhi (csbl/cdifficile_diet_interactions), a genome-scale metabolic model of an organism or community that the file does not name. It holds 9 reactions and 16 genes.
The model file names no subsystems; reactions are grouped by the subsystem or pathway that their identifiers have in BiGG, VMH, KEGG or MetaCyc, so a group may be only a fragment of its pathway.
Identifiers like cdf:CD630_15990 are KEGG genes, often of other species, which seem to stand in for this genome's matching genes.

reaction | equation | compartment | EC | gene rule | PMID
rxn28046_c: Hydroxymethylpyrimidine Kinase (Phosphorylating) | Toxopyrimidine + ATP ⇌ ADP + H+ + 4-Amino-5-phosphomethyl-2-methylpyrimidine | cytosol | 2.7.1.49 | cdf:CD630_15990 | -
rxn28109_c: Hydroxymethylpyrimidine Phosphokinase | 4-Amino-5-phosphomethyl-2-methylpyrimidine + ATP ⇌ 4-Amino-2-methyl-5-diphosphomethylpyrimidine + ADP | cytosol | 2.7.4.7 | cdf:CD630_15990 | -
rxn29006_c: Tmp-Ppase | 4-Methyl-5--2-phosphoethyl-thiazole + H+ + 4-Amino-2-methyl-5-diphosphomethylpyrimidine ⇌ PPi + Thiamine phosphate | cytosol | 2.5.1.3 | pbj:VN24_01925 or cdf:CD630_16010 or cdf:CD630_17060 | -
rxn33098_c: Rxnqt-4191.D | Thiamine phosphate + H2O → Thiamin + Phosphate + H+ | cytosol | 3.1.3.-, 3.1.3.100, 3.1.3.2 | psuu:Psuf_007680 or elim:B2M23_06930 or pdc:CDIF630_03668 or llm:llmg_1854 or cdf:CD630_25760 | -
rxn32226_c: Thiamine Pyrophosphokinase | ATP + Thiamin ⇌ AMP + TPP + H+ | cytosol | 2.7.6.2 | jpo:G7058_02120 or cdf:CD630_25740 | -
rxn31790_c: Thiamin Diphosphate Phosphohydrolase | TPP + H2O ⇌ Phosphate + H+ + Thiamine phosphate | cytosol | 3.6.1.15 | psuu:Psuf_007680 or elim:B2M23_06930 or pdc:CDIF630_03668 or cdf:CD630_25760 | -
rxn16823_c: 2-(2-carboxy-4-methylthiazol-5-yl)ethyl phosphate isomerase | (2R,5Z)-4-methyl-5-[2-(phosphonatooxy)ethylidene]-2,5-dihydro-1,3-thiazole-2-carboxylate → 2-(2-Carboxy-4-methylthiazol-5-yl)ethyl phosphate | cytosol | 5.3.99.10 | bthi:BTK_04255 | -
rxn27845_c: 1-Deoxy-D-Xylulose-5-Phosphate Synthase | Pyruvate + H+ + Glyceraldehyde3-phosphate → CO2 + 1-deoxy-D-xylulose5-phosphate | cytosol | 2.2.1.7 | cdc:CD196_1067 | -
rxn31983_c: Hydroxyethylthiazole Kinase | 4-Methyl-5--2-hydroxyethyl-thiazole + ATP ⇌ ADP + H+ + 4-Methyl-5--2-phosphoethyl-thiazole | cytosol | 2.7.1.50 | cdf:CD630_16000 or bmet:BMMGA3_07545 or beo:BEH_07000 | -

Genes: psuu:Psuf_007680, elim:B2M23_06930, pdc:CDIF630_03668, llm:llmg_1854, cdf:CD630_25760, jpo:G7058_02120, cdf:CD630_25740, cdf:CD630_15990, pbj:VN24_01925, cdf:CD630_16010, cdf:CD630_17060, bthi:BTK_04255, cdc:CD196_1067, cdf:CD630_16000, bmet:BMMGA3_07545, beo:BEH_07000